SRR9222136.asm1 (Gibbons-Lab/2021_microbiome_course_data): Purine metabolism
Organism: an organism or community that the file does not name
10 reactions and 6 genes.
The model file names no subsystems; reactions are grouped by the subsystem or pathway that their identifiers have in BiGG, VMH, KEGG or MetaCyc, so a group may be only a fragment of its pathway.

1. DGTP:pyruvate 2-O-phosphotransferase, cytosol (AGPOP), EC 2.7.1.40
   DGDP + H+ + Phosphoenolpyruvate -> DGTP + Pyruvate  (cytosol)
   Genes: k141_22_87

2. ANTDR
   ATP + Reduced FMN -> DATP + FMN C17H19N4O9P + H2O  (cytosol)
   Genes: k141_59_191

3. AP3S
   ADP + ATP + 4 H+ -> P1,P3-Bis(5-adenosyl) triphosphate + Diphosphate  (cytosol)
   Genes: k141_19_13

4. TPHAP
   H2O + P1,P3-Bis(5-adenosyl) triphosphate -> ADP + AMP + 5 H+  (cytosol)

5. ATAH_1
   Allantoate + H2O <-> (-)-Ureidoglycolate + Urea  (cytosol)

6. GDPDPKE
   ATP + GTP + 6 H+ -> AMP + PppGpp  (cytosol)
   Genes: k141_65_31

7. PPGPPDPE
   H2O + PppGpp -> GTP + 7 H+ + Diphosphate  (cytosol)
   Genes: k141_65_31

8. Nucleoside diphosphate kinase  ATPIDP (NDPK9), EC 2.7.4.6
   ATP + IDP <-> ADP + ITP  (cytosol)
   Genes: k141_13_159 or k141_71_54

9. RNTR2_2
   Reduced FMN + GTP -> DGTP + FMN C17H19N4O9P + H2O  (cytosol)
   Genes: k141_59_191

10. DATP:pyruvate O2-phosphotransferase Purine metabolism EC:2.7.1.40 (r0280)
   DADP + H+ + Phosphoenolpyruvate -> DATP + Pyruvate  (cytosol)
   Genes: k141_22_87

Genes: k141_22_87, k141_59_191, k141_19_13, k141_65_31, k141_13_159, k141_71_54